One subsystem of AGORA2 Escherichia coli 2860650, a genome-scale metabolic model of Escherichia coli 2860650, version 2.01: 21 reactions and 19 genes.

1. acetyl-CoA C-acyltransferase (butanoyl-CoA) (r), EC 2.3.1.16
   Acetyl-CoA + Butanoyl-CoA <-> 3-Oxohexanoyl-CoA + CoA  (cytosol)
   Genes: (WP_000531954.1 or WP_000438729.1 or EC2860650_RS14670 or EC2860650_RS23125) or (WP_001399311.1 or EC2860650_RS23125 or EC2860650_RS14670 or EC2860650_RS17475)

2. acetyl-CoA C-acyltransferase (hexanoyl-CoA) (r), EC 2.3.1.16
   Acetyl-CoA + Hexanoyl-CoA (n-C6:0CoA) <-> 3-Oxooctanoyl-CoA + CoA  (cytosol)
   Genes: EC2860650_RS23125 or EC2860650_RS14670 or WP_000438729.1 or WP_000531954.1

3. acetyl-CoA C-acyltransferase (octanoyl-CoA) (r), EC 2.3.1.16
   Acetyl-CoA + Octanoyl-CoA (n-C8:0CoA) <-> 3-Oxodecanoyl-CoA + CoA  (cytosol)
   Genes: WP_000438729.1 or EC2860650_RS23125 or EC2860650_RS14670 or WP_000531954.1

4. acetyl-CoA C-acyltransferase (decanoyl-CoA) (r), EC 2.3.1.16
   Acetyl-CoA + Decanoyl-CoA (n-C10:0CoA) <-> 3-Oxododecanoyl-CoA + CoA  (cytosol)
   Genes: WP_000531954.1 or EC2860650_RS14670 or EC2860650_RS23125 or WP_000438729.1

5. acetyl-CoA C-acyltransferase (dodecanoyl-CoA) (r), EC 2.3.1.16
   Acetyl-CoA + Dodecanoyl-CoA (n-C12:0CoA) <-> 3-Oxotetradecanoyl-CoA + CoA  (cytosol)
   Genes: WP_000531954.1 or WP_000438729.1 or EC2860650_RS23125 or EC2860650_RS14670

6. acetyl-CoA C-acyltransferase (tetradecanoyl-CoA) (r), EC 2.3.1.16
   Acetyl-CoA + Tetradecanoyl-CoA (n-C14:0CoA) <-> 3-oxopalmitoyl-CoA(4-) + CoA  (cytosol)
   Genes: WP_000531954.1 or WP_000438729.1 or EC2860650_RS14670 or EC2860650_RS23125

7. O-Acylcarnitine acylhydrolase
   H2O + O-Acylcarnitine <-> R total + L-Carnitine + H+  (cytosol)
   Genes: EC2860650_RS05610 or WP_000815435.1

8. crotonobetainyl-CoA: carnitine CoA transferase, EC 2.8.3.21
   L-Carnitine + crotonobetainyl-CoA <-> L-Carnitinyl-CoA + crotonobetaine  (cytosol)
   Genes: EC2860650_RS02045

9. Butyrobetainyl-CoA conversion to crotonobetainyl-CoA
   gamma-butyrobetainyl-CoA + NAD+ <-> crotonobetainyl-CoA + H+ + NADH  (cytosol)

10. Acylcoa Hydrolase, Cis, Cis-11, 14-Eicosadienoyl Coenzyme A
   cis,cis-11,14-eicosadienoyl-CoA + H2O -> CoA + Cis,Cis-11,14-Eicosadienoic Acid + H+  (cytosol)
   Genes: EC2860650_RS13765 or EC2860650_RS03605

11. (13Z,16Z)-Docosadi-13,16-enoyl-CoA hydrolase
   (13Z,16Z)-Docosadi-13,16-enoyl-CoA + H2O <-> CoA + 13,16-Docosadienoic acid + 2 H+  (cytosol)
   Genes: EC2860650_RS13765 or EC2860650_RS03605

12. fatty-acyl-ACP hydrolase, EC 3.1.2.21
   H2O + Octanoyl-ACP (n-C8:0ACP) -> acyl carrier protein + H+ + octanoate (n-C8:0)  (cytosol)
   Genes: EC2860650_RS13765 or EC2860650_RS03605

13. Acetyl Coenzyme A Acp Transacylase, EC 2.3.1.38
   acyl carrier protein + Acetyl-CoA <-> Acetyl-ACP + CoA  (cytosol)
   Genes: EC2860650_RS07870 and EC2860650_RS07890

14. fatty-acyl-ACP hydrolase
   Decanoyl-ACP (n-C10:0ACP) + H2O <-> acyl carrier protein + caprate + H+  (cytosol)
   Genes: EC2860650_RS13765 or EC2860650_RS03605

15. Malonyl Coenzyme A-Acp Transacylase, EC 2.3.1.85
   acyl carrier protein + Malonyl-CoA <-> CoA + Malonyl-[acyl-carrier protein]  (cytosol)
   Genes: EC2860650_RS07875

16. (3S)-3-Hydroxyacyl-CoA:NAD+ oxidoreductase
   (S)-3-Hydroxyacyl-CoA + NAD+ <-> 3-Oxoacyl-CoA + H+ + NADH  (cytosol)
   Genes: EC2860650_RS14665 or EC2860650_RS23130

17. Palmitoyl Coenzyme A Hydrolase, EC 3.1.2.2
   clupanodonyl CoA + H2O -> clupanodonic acid + CoA + H+  (cytosol)
   Genes: EC2860650_RS13765 or EC2860650_RS03605

18. Palmitoyl Coenzyme A Hydrolase, EC 3.1.2.2
   11Z,14Z,17Z-Eicosatrienoyl Coenzyme A + H2O -> 11,14,17-Eicosatrienoic acid + CoA + H+  (cytosol)
   Genes: EC2860650_RS13765 or EC2860650_RS03605

19. Palmitoyl Coenzyme A Hydrolase, EC 3.1.2.2
   adrenyl coenzyme A + H2O -> adrenic acid + CoA + H+  (cytosol)
   Genes: EC2860650_RS13765 or EC2860650_RS03605

20. Palmitoyl-CoA:retinol O-acyltransferase
   O2 + Palmitoyl-CoA (n-C16:0CoA) + All-trans-Retinol -> Retinyl Palmitate + CoA + H2O  (cytosol)
   Genes: EC2860650_RS14450 or WP_001399156.1

21. (5-Glutamyl)-Peptide:Amino-Acid 5-Glutamyltransferase Arachidonic Acid Metabolism, EC 3.4.19.14
   H2O + leukotriene C4(2-) <-> L-glutamate + Leukotriene D4  (cytosol)
   Genes: WP_001398828.1

Genes: WP_000531954.1, WP_000438729.1, EC2860650_RS14670, EC2860650_RS23125, WP_001399311.1, EC2860650_RS17475, EC2860650_RS05610, WP_000815435.1, EC2860650_RS07870, EC2860650_RS07890, EC2860650_RS13765, EC2860650_RS03605, EC2860650_RS02045, EC2860650_RS14665, EC2860650_RS23130, EC2860650_RS07875, EC2860650_RS14450, WP_001399156.1, WP_001398828.1

Subsystem: Fatty acid oxidation